Fatty acid degradation in Treponema pallidum subsp. pertenue (strain Gauthier)
Subsystem of Path2Models BMID000000140778, a genome-scale metabolic model of Treponema pallidum subsp. pertenue (strain Gauthier). It holds 1 reaction and 1 gene.
The model assigns no subsystems; reactions are grouped by the KEGG pathway of their KEGG reaction, so a group may be only a fragment of its pathway. Arrows are two-way because the pipeline did not curate directions.

- diphosphate(3-) + AMP + palmitoyl-CoA ⇌ palmitate + CoA + ATP in the intracellular. Palmitate:CoA ligase (AMP-forming) (EC 6.2.1.12, 6.2.1.3), encoded by TPEGAU_0145.